One subsystem of AGORA2 Escherichia coli PA38, a genome-scale metabolic model of Escherichia coli PA38, version 2.01: 18 reactions and 9 genes.

reaction | equation | compartment | EC | gene rule | PMID
Hydrolysis of L-alanyl-L-aspartate | L-alanyl-L-aspartate + H2O <-> L-alanine + L-aspartate | cytosol | 3.4.11.23 | BC11_RS23945 or BC11_RS01090 or BC11_RS10390 or BC11_RS19650 or BC11_RS23460 or (BC11_RS28385 or BC11_RS28380) or BC11_RS09740 or (BC11_RS28385 or BC11_RS28380 or BC11_RS00845) | -
Hydrolysis of L-alanyl-L-glutamine | L-alanyl-L-glutamine + H2O <-> L-alanine + L-glutamine | cytosol | 3.4.11.23 | BC11_RS23945 or BC11_RS01090 or BC11_RS10390 or BC11_RS19650 or BC11_RS23460 or (BC11_RS28385 or BC11_RS28380) or BC11_RS09740 or (BC11_RS28385 or BC11_RS28380 or BC11_RS00845) | -
Hydrolysis of L-alanyl-L-glutamate | L-alanyl-L-glutamate + H2O <-> L-alanine + L-glutamate | cytosol | 3.4.11.23 | BC11_RS23945 or BC11_RS01090 or BC11_RS10390 or BC11_RS19650 or BC11_RS23460 or (BC11_RS28380 or BC11_RS28385) or BC11_RS09740 or (BC11_RS28380 or BC11_RS28385 or BC11_RS00845) | -
Hydrolysis of L-alanylglycine | L-alanylglycine + H2O <-> L-alanine + Glycine | cytosol | 3.4.11.23 | BC11_RS23945 or BC11_RS01090 or BC11_RS10390 or BC11_RS19650 or BC11_RS23460 or (BC11_RS28385 or BC11_RS28380) or BC11_RS09740 or (BC11_RS00845 or BC11_RS28380 or BC11_RS28385) | -
Hydrolysis of L-alanyl-L-histidine | L-alanyl-L-histidine + H2O <-> L-alanine + L-histidine | cytosol | 3.4.11.23 | BC11_RS23945 or BC11_RS01090 or BC11_RS10390 or BC11_RS19650 or BC11_RS23460 or (BC11_RS28385 or BC11_RS28380) or BC11_RS09740 or (BC11_RS28380 or BC11_RS28385 or BC11_RS00845) | -
Hydrolysis of L-alanyl-L-leucine | L-alanyl-L-leucine + H2O <-> L-alanine + L-leucine | cytosol | 3.4.11.23 | BC11_RS23945 or BC11_RS01090 or BC11_RS10390 or BC11_RS19650 or BC11_RS23460 or (BC11_RS28385 or BC11_RS28380) or BC11_RS09740 or (BC11_RS28385 or BC11_RS28380 or BC11_RS00845) | -
Hydrolysis of L-alanyl-L-threonine | L-alanyl-L-threonine + H2O <-> L-alanine + L-threonine | cytosol | 3.4.11.23 | BC11_RS23945 or BC11_RS01090 or BC11_RS10390 or BC11_RS19650 or BC11_RS23460 or (BC11_RS28380 or BC11_RS28385) or BC11_RS09740 or (BC11_RS28380 or BC11_RS28385 or BC11_RS00845) | -
Hydrolysis of L-methionyl-L-alanine | H2O + L-methionyl-L-alanine <-> L-alanine + L-methionine | cytosol | 3.4.11.23 | BC11_RS23945 or BC11_RS01090 or BC11_RS10390 or BC11_RS19650 or BC11_RS23460 or (BC11_RS28380 or BC11_RS28385) or BC11_RS09740 or (BC11_RS00845 or BC11_RS28385 or BC11_RS28380) | -
Hydrolysis of Glycyl-L-methionine | Glycyl-L-methionine + H2O <-> Glycine + L-methionine | cytosol | 3.4.11.23 | BC11_RS23945 or BC11_RS01090 or BC11_RS10390 or BC11_RS19650 or BC11_RS23460 or (BC11_RS28385 or BC11_RS28380) or BC11_RS09740 or (BC11_RS00845 or BC11_RS28380 or BC11_RS28385) | -
Hydrolysis of Glycyl-L-asparagine | Glycyl-L-asparagine + H2O <-> L-asparagine + Glycine | cytosol | 3.4.11.23 | BC11_RS23945 or BC11_RS01090 or BC11_RS10390 or BC11_RS19650 or BC11_RS23460 or (BC11_RS28385 or BC11_RS28380) or BC11_RS09740 or (BC11_RS00845 or BC11_RS28385 or BC11_RS28380) | -
Hydrolysis of Glycyl-L-aspartate | Glycyl-L-aspartate + H2O <-> L-aspartate + Glycine | cytosol | 3.4.11.23 | BC11_RS23945 or BC11_RS01090 or BC11_RS10390 or BC11_RS19650 or BC11_RS23460 or (BC11_RS28385 or BC11_RS28380) or BC11_RS09740 or (BC11_RS28380 or BC11_RS28385 or BC11_RS00845) | -
Hydrolysis of Glycyl-L-glutamine | Glycyl-L-glutamine + H2O <-> L-glutamine + Glycine | cytosol | 3.4.11.23 | BC11_RS23945 or BC11_RS01090 or BC11_RS10390 or BC11_RS19650 or BC11_RS23460 or (BC11_RS28385 or BC11_RS28380) or BC11_RS09740 or (BC11_RS00845 or BC11_RS28385 or BC11_RS28380) | -
Hydrolysis of Glycyl-L-glutamate | Glycyl-L-glutamate + H2O <-> L-glutamate + Glycine | cytosol | 3.4.11.23 | BC11_RS23945 or BC11_RS01090 or BC11_RS10390 or BC11_RS19650 or BC11_RS23460 or (BC11_RS28380 or BC11_RS28385) or BC11_RS09740 or (BC11_RS00845 or BC11_RS28380 or BC11_RS28385) | -
Hydrolysis of Glycylleucine | Glycylleucine + H2O <-> Glycine + L-leucine | cytosol | 3.4.11.2 | BC11_RS23945 or BC11_RS01090 or BC11_RS10390 or BC11_RS19650 or BC11_RS23460 or (BC11_RS28385 or BC11_RS28380) or BC11_RS09740 or (BC11_RS00845 or BC11_RS28385 or BC11_RS28380) | -
Hydrolysis of Glycylphenylalanine | Glycylphenylalanine + H2O <-> Glycine + L-phenylalanine | cytosol | 3.4.11.2 | BC11_RS23945 or BC11_RS01090 or BC11_RS10390 or BC11_RS19650 or BC11_RS23460 or (BC11_RS28380 or BC11_RS28385) or BC11_RS09740 or (BC11_RS28385 or BC11_RS28380 or BC11_RS00845) | -
Hydrolysis of Prolylglycine | Glycylproline + H2O <-> Glycine + L-proline | cytosol | 3.4.13.18 | BC11_RS23945 or BC11_RS01090 or BC11_RS10390 or BC11_RS19650 or BC11_RS23460 or (BC11_RS28385 or BC11_RS28380) or BC11_RS09740 or (BC11_RS00845 or BC11_RS28385 or BC11_RS28380) | -
Hydrolysis of Glycyl-L-tyrosine | Glycyl-L-tyrosine + H2O <-> Glycine + L-tyrosine | cytosol | 3.4.11.23 | BC11_RS23945 or BC11_RS01090 or BC11_RS10390 or BC11_RS19650 or BC11_RS23460 or (BC11_RS28380 or BC11_RS28385) or BC11_RS09740 or (BC11_RS00845 or BC11_RS28385 or BC11_RS28380) | -
Gly-Cys aminopeptidase | Gly-Cys + H2O -> L-cysteine + Glycine | cytosol | - | BC11_RS23945 or BC11_RS01090 or BC11_RS10390 or BC11_RS19650 or BC11_RS23460 or (BC11_RS28385 or BC11_RS28380) or BC11_RS09740 or (BC11_RS28385 or BC11_RS28380 or BC11_RS00845) | -

Genes: BC11_RS23945, BC11_RS01090, BC11_RS10390, BC11_RS19650, BC11_RS23460, BC11_RS28385, BC11_RS28380, BC11_RS09740, BC11_RS00845

Subsystem: Peptide metabolism